One subsystem of iCN718 strain model 470.1311, a genome-scale metabolic model of Acinetobacter baumannii strain 470.1311: 9 reactions and 7 genes.

reaction | equation | compartment | EC | gene rule | PMID
Glutamine-fructose-6-phosphate transaminase | D-Fructose 6-phosphate + L-Glutamine => D-Glucosamine 6-phosphate + L-Glutamate | cytosol | 2.6.1.16 | ABAYE0089 | -
Phosphoglucosamine mutase | D-Glucosamine 1-phosphate <=> D-Glucosamine 6-phosphate | cytosol | 5.4.2.10 | ABAYE0167 | -
Glucosamine-1-phosphate N-acetyltransferase | Acetyl-CoA + D-Glucosamine 1-phosphate => N-Acetyl-D-glucosamine 1-phosphate + CoA + H+ | cytosol | 2.3.1.157, 2.3.1.4 | ABAYE0090 | -
UDP-N-acetylglucosamine diphosphorylase | N-Acetyl-D-glucosamine 1-phosphate + H+ + UTP C9H11N2O15P3 <=> Diphosphate + UDP-N-acetyl-D-glucosamine | cytosol | 2.7.7.23 | ABAYE0090 | -
UDP-N-acetyl-D-glucosamine 2-epimerase (Hydrolysis) | H2O + UDP-N-acetyl-D-glucosamine <=> N-Acetyl-D-mannosamine + H+ + UDP C9H11N2O12P2 | cytosol | 3.2.1.183, 5.1.3.14, 5.1.3.7 | ABAYE0969 | -
UDP-N-acetylglucosamine 2-epimerase | UDP-N-acetyl-D-glucosamine <=> UDP-N-acetyl-D-mannosamine | cytosol | 5.1.3.14 | ABAYE0969 | -
UDP-N-acetylglucosamine 1-carboxyvinyltransferase | Phosphoenolpyruvate + UDP-N-acetyl-D-glucosamine => Phosphate + UDP-N-acetyl-3-O-(1-carboxyvinyl)-D-glucosamine | cytosol | 2.5.1.7 | ABAYE3133 | -
UDP-N-acetylenolpyruvoylglucosamine reductase | H+ + NADPH + UDP-N-acetyl-3-O-(1-carboxyvinyl)-D-glucosamine => NADP+ + UDP-N-acetylmuramate | cytosol | 1.3.1.98 | ABAYE1526 | -
Beta-N-acetylhexosaminidase, cytosol | N,N'-diacetylchitobiose + H2O => 2 N-Acetyl-D-glucosamine | cytosol | 3.2.1.52 | ABAYE3272 | -

Genes: ABAYE0089, ABAYE0167, ABAYE0090, ABAYE0969, ABAYE3133, ABAYE1526, ABAYE3272

Subsystem: Aminosugars metabolism